AGORA2 Escherichia coli KTE103: Ubiquinone and other terpenoid-quinone biosynthesis
Organism: Escherichia coli KTE103
28 reactions and 18 genes.

reaction | equation | compartment | EC | gene rule | PMID
oxidoreductase | 2-Octaprenyl-3-methyl-6-methoxy-1,4-benzoquinone + Nicotinamide adenine dinucleotide phosphate - reduced + O2 → Water + Nicotinamide adenine dinucleotide phosphate + 2-Octaprenyl-3-methyl-5-hydroxy-6-methoxy-1,4-benzoquinone | cytosol | 1.14.13.- | 1182702.3.1408_16.peg | -
3-demethylubiquinone-9 3-o-methyltransferase | S-Adenosyl-L-methionine + 2-Octaprenyl-3-methyl-5-hydroxy-6-methoxy-1,4-benzoquinone ⇌ S-Adenosyl-L-homocysteine + Ubiquinone-8 | cytosol | 2.1.1.64 | 1182702.3.3193_11.peg or 1182702.3.3193_11.peg | -
S-adenosylmethione,2-demthylmenaquinone methyltransferase (menaquinone 7) | S-Adenosyl-L-homocysteine + Menaquinol 7 + Nicotinamide adenine dinucleotide phosphate → 2-Demethylmenaquinone 7 + S-Adenosyl-L-methionine + Nicotinamide adenine dinucleotide phosphate - reduced | cytosol | - | - | -
1,4-dihydroxy-2-naphthoate polyprenyltransferase | 2-Demethylmenaquinone 7 + Carbon dioxide + Nicotinamide adenine dinucleotide - reduced + Diphosphate → 1,4-Dihydroxy-2-naphthoate + all-trans-Heptaprenyl diphosphate + Nicotinamide adenine dinucleotide | cytosol | 2.5.1.74 | - | -
1,4-dihydroxy-2-naphthoate octaprenyltransferase | 1,4-Dihydroxy-2-naphthoate + all-trans-Octaprenyl diphosphate → 2-Demethylmenaquinone 8 + Carbon dioxide + proton + Diphosphate | cytosol | - | 1182702.3.162.peg | -
S-adenosylmethione:2-demthylmenaquinone methyltransferase (menaquinone 8) | 2-Demethylmenaquinone 8 + S-Adenosyl-L-methionine ⇌ S-Adenosyl-L-homocysteine + proton + Menaquinone 8 | cytosol | - | 1182702.3.4996.peg | -
1,4-dihydroxy-2-naphthoate octaprenyltransferase | 1,4-Dihydroxy-2-naphthoate + proton + all-trans-Octaprenyl diphosphate → 2-Demethylmenaquinol 8 + Carbon dioxide + Diphosphate | cytosol | 2.5.1.74 | - | -
S-adenosylmethione:2-demthylmenaquinole methyltransferase (menaquinone 8) | 2-Demethylmenaquinol 8 + S-Adenosyl-L-methionine → S-Adenosyl-L-homocysteine + proton + Menaquinol 8 | cytosol | 2.1.1.163 | - | -
3-Dimethylubiquinonol 3-methyltransferase | 2-Octaprenyl-3-methyl-5-hydroxy-6-methoxy-1,4-benzoquinol + S-Adenosyl-L-methionine → S-Adenosyl-L-homocysteine + proton + Ubiquinol-8 | cytosol | 2.1.1.64 | - | -
2-octaprenyl-6-hydroxyphenol methylase | 2-Octaprenyl-6-hydroxyphenol + S-Adenosyl-L-methionine → 2-Octaprenyl-6-methoxyphenol + S-Adenosyl-L-homocysteine + proton | cytosol | 2.1.1.222, 2.1.1.64 | 1182702.3.3193_11.peg or 1182702.3.3193_11.peg | -
2-octaprenyl-6-methoxyphenol hydroxylase | 2-Octaprenyl-6-methoxyphenol + O2 → 2-Octaprenyl-6-methoxy-1,4-benzoquinone + Water | cytosol | 1.14.13.- | 1182702.3.3948.peg | -
2-octaprenyl-6-methoxyphenol hydroxylase (anaerobic) | 2-Octaprenyl-6-methoxyphenol + 2 ATP + 3 Water + Nicotinamide adenine dinucleotide → 2-Octaprenyl-6-methoxy-1,4-benzoquinol + 2 ADP + 3 proton + Nicotinamide adenine dinucleotide - reduced + 2 hydrogenphosphate | cytosol | 1.14.13.- | - | -
2-Octaprenyl-6-methoxy-benzoquinol methylase | 2-Octaprenyl-6-methoxy-1,4-benzoquinol + S-Adenosyl-L-methionine → 2-Octaprenyl-3-methyl-6-methoxy- 1,4-benzoquinol + S-Adenosyl-L-homocysteine + proton | cytosol | 2.1.1.201 | - | -
2-Octaprenyl-3-methyl-6-methoxy-1,4-benzoquinol hydroxylase (anaerobic) | 2-Octaprenyl-3-methyl-6-methoxy- 1,4-benzoquinol + 2 ATP + 3 Water + Nicotinamide adenine dinucleotide → 2-Octaprenyl-3-methyl-5-hydroxy-6-methoxy-1,4-benzoquinol + 2 ADP + 3 proton + Nicotinamide adenine dinucleotide - reduced + 2 hydrogenphosphate | cytosol | 1.14.13.- | - | -
Chorismate pyruvate lyase | chorismate → 4-hydroxybenzoate + Pyruvate | cytosol | 4.1.3.40 | 1182702.3.273_1.peg | -
Hydroxybenzoate octaprenyltransferase | 4-hydroxybenzoate + all-trans-Octaprenyl diphosphate → 3-Octaprenyl-4-hydroxybenzoate + Diphosphate | cytosol | 2.5.1.39 | 1182702.3.274_4.peg | -
Octaprenyl-hydroxybenzoate decarboxylase | 3-Octaprenyl-4-hydroxybenzoate + proton → 2-Octaprenylphenol + Carbon dioxide | cytosol | 4.1.1.- | 1182702.3.5004_6.peg | -
R04987 | 2-Octaprenylphenol + proton + Nicotinamide adenine dinucleotide phosphate - reduced + O2 → 2-Octaprenyl-6-hydroxyphenol + Water + Nicotinamide adenine dinucleotide phosphate | cytosol | 1.14.13.- | 1182702.3.3947.peg | -
2-Octaprenylphenol hydroxylase (anaerobic) | 2-Octaprenylphenol + 2 ATP + 3 Water + Nicotinamide adenine dinucleotide → 2-Octaprenyl-6-hydroxyphenol + 2 ADP + 3 proton + Nicotinamide adenine dinucleotide - reduced + 2 hydrogenphosphate | cytosol | - | - | -
2 succinyl 6 hydroxy 2 4 cyclohexadiene 1 carboxylate synthase | 2-Oxoglutarate + proton + Isochorismate ⇌ 2-Succinyl-6-hydroxy-2,4-cyclohexadiene-1-carboxylate + Carbon dioxide + Pyruvate | cytosol | 4.2.99.20, 2.2.1.9 | - | -
O-succinylbenzoate-CoA synthase | 2-Succinyl-6-hydroxy-2,4-cyclohexadiene-1-carboxylate → Water + o-Succinylbenzoate | cytosol | 4.2.1.- | 1182702.3.3225.peg | -
o-succinylbenzoate-CoA ligase | ATP + Coenzyme A + o-Succinylbenzoate → AMP + Diphosphate + O-Succinylbenzoyl-CoA | cytosol | 6.2.1.26 | 1182702.3.3224.peg | -
1,4-dihydroxy-2-naphthoyl-CoA synthase | proton + O-Succinylbenzoyl-CoA → 1,4-Dihydroxy-2-naphthoyl-CoA + Water | cytosol | - | A1WQ_RS09255 | -
1,4-dihydroxy-2-naphthoyl-CoA hydrolase | 1,4-Dihydroxy-2-naphthoyl-CoA + Water → Coenzyme A + 1,4-Dihydroxy-2-naphthoate + proton | cytosol | - | 1182702.3.2538.peg | -
naphthoate synthase | O-Succinylbenzoyl-CoA → Coenzyme A + 1,4-Dihydroxy-2-naphthoate | cytosol | 4.1.3.36 | 1182702.3.3226.peg | -
isochorismate synthase | chorismate ⇌ Isochorismate | cytosol | 5.4.99.6 | 1182702.3.1333.peg or 1182702.3.3229.peg | -
2-succinyl-5-enolpyruvyl-6-hydroxy-3-cyclohexene-1-carboxylic-acid synthase | 2-Oxoglutarate + proton + Isochorismate → 2-Succinyl-5-enolpyruvyl-6-hydroxy-3-cyclohexene-1-carboxylate + Carbon dioxide | cytosol | 2.2.1.9 | 1182702.3.3228.peg | -
2-succinyl-6-hydroxy-2,4-cyclohexadiene-1-carboxylate synthase | 2-Succinyl-5-enolpyruvyl-6-hydroxy-3-cyclohexene-1-carboxylate → 2-Succinyl-6-hydroxy-2,4-cyclohexadiene-1-carboxylate + Pyruvate | cytosol | 4.2.99.20 | 1182702.3.3227.peg | -

Genes: 1182702.3.1408_16.peg, 1182702.3.3948.peg, 1182702.3.4996.peg, 1182702.3.273_1.peg, 1182702.3.162.peg, A1WQ_RS09255, 1182702.3.3193_11.peg, 1182702.3.274_4.peg, 1182702.3.1333.peg, 1182702.3.3229.peg, 1182702.3.2538.peg, 1182702.3.3947.peg, 1182702.3.3226.peg, 1182702.3.5004_6.peg, 1182702.3.3228.peg, 1182702.3.3227.peg, 1182702.3.3224.peg, 1182702.3.3225.peg